# Cardiolipin Biosynthesis CL(i-13:0/22:0/24:0/a-25:0) (SMP0253357)

Organism: Homo sapiens
Category: Metabolite Pathway / Metabolic

## Summary
Cardiolipin (CL) is an important component of the inner mitochondrial membrane where it constitutes about 20% of the total lipid composition. It is essential for the optimal function of numerous enzymes that are involved in mitochondrial energy metabolism (Wikipedia). Cardiolipin biosynthesis occurs mainly in the mitochondria, but there also exists an alternative synthesis route for CDP-diacylglycerol that takes place in the endoplasmic reticulum. This second route may supplement this pathway. All membrane-localized enzymes are coloured dark green in the image. First, dihydroxyacetone phosphate (or glycerone phosphate) from glycolysis is used by the cytosolic enzyme glycerol-3-phosphate dehydrogenase [NAD(+)] to synthesize sn-glycerol 3-phosphate. Second, the mitochondrial outer membrane enzyme glycerol-3-phosphate acyltransferase esterifies an acyl-group to the sn-1 position of sn-glycerol 3-phosphate to form 1-acyl-sn-glycerol 3-phosphate (lysophosphatidic acid or LPA). Third, the enzyme 1-acyl-sn-glycerol-3-phosphate acyltransferase converts LPA into phosphatidic acid (PA or 1,2-diacyl-sn-glycerol 3-phosphate) by esterifying an acyl-group to the sn-2 position of the glycerol backbone. PA is then transferred to the inner mitochondrial membrane to continue cardiolipin synthesis. Fourth, magnesium-dependent phosphatidate cytidylyltransferase catalyzes the conversion of PA into CDP-diacylglycerol. Fifth, CDP-diacylglycerol--glycerol-3-phosphate 3-phosphatidyltransferase synthesizes phosphatidylglycerophosphate (PGP). Sixth, phosphatidylglycerophosphatase and protein-tyrosine phosphatase dephosphorylates PGP to form phosphatidylglycerol (PG). Last, cardiolipin synthase catalyzes the synthesis of cardiolipin by transferring a phosphatidyl group from a second CDP-diacylglycerol to PG. It requires a divalent metal cation cofactor.

## Proteins
Glycerol-3-phosphate dehydrogenase [NAD(+)], cytoplasmic (GPD1, P21695); 1-Acyl-sn-glycerol-3-phosphate acyltransferase epsilon (AGPAT5, Q9NUQ2); Phosphatidate cytidylyltransferase 2 (CDS2, O95674); CDP-diacylglycerol--glycerol-3-phosphate 3-phosphatidyltransferase, mitochondrial (PGS1, Q32NB8); Phosphatidylglycerophosphatase and protein-tyrosine phosphatase 1 (PTPMT1, Q8WUK0); Cardiolipin synthase (CRLS1, Q9UJA2); Glycerol-3-phosphate acyltransferase

## Genes in the diagram
GPAM

## Metabolites
Coenzyme A; Cytidine monophosphate; Cytidine triphosphate; Dihydroxyacetone phosphate; Docosanoyl-CoA; Glycerol 3-phosphate; Hydrogen Ion; Isotridecanoyl-CoA; LysoPA(i-13:0/0:0); NAD; NADH; PG(16:0/16:0); Phosphate; Pyrophosphate; Water

## Reactions among these elements
1. Dihydroxyacetone phosphate + NADH => Glycerol 3-phosphate + NAD; enzyme: Glycerol-3-phosphate dehydrogenase [NAD(+)], cytoplasmic (GPD1)
2. Isotridecanoyl-CoA + Glycerol 3-phosphate => Coenzyme A + LysoPA(i-13:0/0:0); enzyme: Glycerol-3-phosphate acyltransferase (GPAM)

## References
PMID 16678169, PMID 21173190, PMID 22409430, PMID 16460752, PMID 24549054, PMID 7772607, PMID 14702039, PMID 17974005